One subsystem of Lactobacillus paralimentarius strain KACC 12383 (Tjmoutinho/Lactobacillus), a genome-scale metabolic model of Companilactobacillus paralimentarius: 27 reactions and 30 genes.
The model file names no subsystems; reactions are grouped by the subsystem or pathway that their identifiers have in BiGG, VMH, KEGG or MetaCyc, so a group may be only a fragment of its pathway.

1. ATP:CMP phosphotransferase, EC 2.7.4.14, 2.7.4.25
   ATP + CMP + H+ <-> ADP + CDP  (cytosol)
   Genes: 83526_._5_._peg_._85

2. 2'-Deoxycytidine diphosphate:oxidized-thioredoxin 2'-oxidoreductase, EC 1.17.4.1
   CDP + trdrd -> H2O + dCDP + trdox  (cytosol)
   Genes: 83526_._5_._peg_._1388 and 83526_._5_._peg_._1389 and 83526_._5_._peg_._1390

3. ATP:dCMP phosphotransferase, EC 2.7.4.14, 2.7.4.25
   ATP + H+ + dCMP <-> ADP + dCDP  (cytosol)
   Genes: 83526_._5_._peg_._85

4. NADPH:oxidized-thioredoxin oxidoreductase, EC 1.6.4.5, 1.8.1.9
   NADPH + H+ + trdox <-> NADP + trdrd  (cytosol)
   Genes: 83526_._5_._peg_._2105 or 83526_._5_._peg_._2614 or 83526_._5_._peg_._2635

5. 2'-Deoxyuridine 5'-triphosphate:oxydized-thioredoxin 2'-oxidoreductase, EC 1.17.4.2
   CTP + trdrd -> H2O + dCTP + trdox  (cytosol)
   Genes: 83526_._5_._peg_._971

6. dCTP aminohydrolase (dUMP-forming), EC 3.5.4.30
   2 H2O + dCTP <-> PPi + NH3 + H+ + dUMP  (cytosol)
   Genes: 83526_._5_._peg_._272

7. ATP:deoxyuridine 5'-phosphotransferase, EC 2.7.1.21
   ATP + Deoxyuridine <-> ADP + H+ + dUMP  (cytosol)
   Genes: 83526_._5_._peg_._1675

8. ATP:dUMP phosphotransferase, EC 2.7.4.4, 2.7.4.9
   ATP + H+ + dUMP <-> ADP + dUDP  (cytosol)
   Genes: 83526_._5_._peg_._1227

9. 5,10-Methylenetetrahydrofolate:dUMP C-methyltransferase, EC 2.1.1.45
   5-10-Methylenetetrahydrofolate + dUMP -> dTMP + Dihydrofolate  (cytosol)
   Genes: 83526_._5_._peg_._99

10. ATP:thymidine 5'-phosphotransferase, EC 2.7.1.21
   ATP + Thymidine <-> ADP + H+ + dTMP  (cytosol)
   Genes: 83526_._5_._peg_._1675

11. ATP:dTMP phosphotransferase, EC 2.7.4.12, 2.7.4.13, 2.7.4.9
   ATP + H+ + dTMP <-> ADP + dTDP  (cytosol)
   Genes: 83526_._5_._peg_._614

12. 2'-Deoxyuridine 5'-triphosphate:oxydized-thioredoxin 2'-oxidoreductase, EC 1.17.4.2
   UTP + trdrd -> H2O + dUTP + trdox  (cytosol)
   Genes: 83526_._5_._peg_._971

13. dUTP nucleotidohydrolase, EC 3.6.1.19, 3.6.1.23
   H2O + dUTP -> PPi + 2 H+ + dUMP  (cytosol)
   Genes: 83526_._5_._peg_._592 or 83526_._5_._peg_._2139

14. 2'-Deoxyuridine 5'-diphosphate:oxidized-thioredoxin 2'-oxidoreductase, EC 1.17.4.1
   UDP + trdrd -> H2O + dUDP + trdox  (cytosol)
   Genes: 83526_._5_._peg_._1388 and 83526_._5_._peg_._1389 and 83526_._5_._peg_._1390

15. Orotidine-5'-phosphate:diphosphate phospho-alpha-D-ribosyl-transferase, EC 2.4.2.10
   PRPP + Orotate -> PPi + H+ + Orotidylic acid  (cytosol)
   Genes: 83526_._5_._peg_._1576 or 83526_._5_._peg_._1265

16. orotidine-5'-phosphate carboxy-lyase (UMP-forming), EC 4.1.1.23
   H+ + Orotidylic acid -> CO2 + UMP  (cytosol)
   Genes: 83526_._5_._peg_._1577

17. ATP:UMP phosphotransferase, EC 2.7.4.14, 2.7.4.22, 2.7.4.4
   ATP + H+ + UMP <-> ADP + UDP  (cytosol)
   Genes: 83526_._5_._peg_._515 or 83526_._5_._peg_._1227

18. (S)-Dihydroorotate amidohydrolase, EC 3.5.2.3
   H2O + S-Dihydroorotate <-> H+ + N-Carbamoyl-L-aspartate  (cytosol)
   Genes: 83526_._5_._peg_._1578

19. ITP:cytidine 5'-phosphotransferase, EC 2.7.1.48
   ITP + Cytidine <-> CMP + H+ + IDP  (cytosol)
   Genes: 83526_._5_._peg_._85

20. uracil hydro-lyase (adding D-ribose 5-phosphate;pseudouridine-5'-phosphate-forming), EC 3.2.-.-, 4.2.1.70
   Uracil + ribose-5-phosphate -> H2O + Pseudouridine 5'-phosphate  (cytosol)
   Genes: 83526_._5_._peg_._195 and 83526_._5_._peg_._82

21. UMP:diphosphate phospho-alpha-D-ribosyltransferase, EC 2.4.2.9
   Uracil + PRPP -> PPi + H+ + UMP  (cytosol)
   Genes: 83526_._5_._peg_._1671 and 83526_._5_._peg_._194

22. UTP:L-glutamine amido-ligase (ADP-forming), EC 6.3.4.2
   H2O + ATP + L-Glutamine + UTP -> ADP + Phosphate + L-Glutamate + CTP + 2 H+  (cytosol)
   Genes: 83526_._5_._peg_._458

23. UTP:ammonia ligase(ADP-forming), EC 6.3.4.2
   ATP + NH3 + UTP <-> ADP + Phosphate + CTP + 2 H+  (cytosol)
   Genes: 83526_._5_._peg_._458

24. hydrogen-carbonate:L-glutamine amido-ligase (ADP-forming, carbamate-phosphorylating), EC 6.3.5.5
   H2O + 2 ATP + L-Glutamine + H2CO3 -> 2 ADP + Phosphate + L-Glutamate + 2 H+ + Carbamoylphosphate  (cytosol)
   Genes: (83526_._5_._peg_._193 or 83526_._5_._peg_._2441) and 83526_._5_._peg_._2442

25. Carbamoyl-phosphate:L-aspartate carbamoyltransferase, EC 2.1.3.2
   L-Aspartate + Carbamoylphosphate -> Phosphate + H+ + N-Carbamoyl-L-aspartate  (cytosol)
   Genes: 83526_._5_._peg_._1579

26. Deoxycytidine aminohydrolase, EC 3.5.4.14, 3.5.4.5
   H2O + H+ + Deoxycytidine -> NH3 + Deoxyuridine  (cytosol)
   Genes: 83526_._5_._peg_._272 or 83526_._5_._peg_._1220

27. Cytidine aminohydrolase, EC 3.5.4.5
   H2O + H+ + Cytidine -> NH3 + Uridine  (cytosol)
   Genes: 83526_._5_._peg_._272 or 83526_._5_._peg_._1220

Subsystem: Pyrimidine metabolism